Path2Models BMID000000142023: Pentose phosphate pathway
Organism: Lactobacillus rhamnosus (strain ATCC 53103 / GG)
31 reactions and 64 genes.
The model assigns no subsystems; reactions are grouped by the KEGG pathway of their KEGG reaction, so a group may be only a fragment of its pathway. Arrows are two-way because the pipeline did not curate directions.

1. D-fructose-1,6-bisphosphate D-glyceraldehyde-3-phosphate-lyase (glycerone-phosphate-forming) (MNXR2184_i), EC 4.1.2.13
   D-fructofuranose 1,6-bisphosphate(4-) ⇌ D-glyceraldehyde 3-phosphate + glycerone phosphate  (intracellular)
   Genes: LGG_00193 or LGG_00413 or LGG_00414 or LGG_00524 or MetaCyc_GCGS_265_MONOMER or MetaCyc_GCGS_402_MONOMER or MetaCyc_GCGS_403_MONOMER or MetaCyc_GCGS_510_MONOMER or MetaCyc_GCGS_2645_MONOMER or MetaCyc_GCGS_2715_MONOMER or MetaCyc_GCGS_2720_MONOMER

2. 2-dehydro-3-deoxy-D-gluconate-6-phosphate D-glyceraldehyde-3-phosphate-lyase (MNXR1488_i), EC 4.1.2.-, 4.1.2.14
   pyruvate + D-glyceraldehyde 3-phosphate ⇌ 2-dehydro-3-deoxy-6-phosphonato-D-gluconate(3-)  (intracellular)
   Genes: LGG_00052 or LGG_02668 or MetaCyc_GCGS_52_MONOMER or MetaCyc_GCGS_2632_MONOMER

3. ATP:2-dehydro-3-deoxy-D-gluconate 6-phosphotransferase (MNXR1485_i), EC 2.7.1.45
   H(+) + 2-dehydro-3-deoxy-6-phosphonato-D-gluconate(3-) + ADP ⇌ ATP + 2-dehydro-3-deoxy-D-gluconate  (intracellular)
   Genes: LGG_00053 or LGG_00060 or MetaCyc_GCGS_53_MONOMER or MetaCyc_GCGS_60_MONOMER

4. 6-Phospho-D-gluconate hydro-lyase(2-dehydro-3-deoxy-6-phospho-D-gluconate-forming) (MNXR1874_i), EC 4.2.1.12
   H2O + 2-dehydro-3-deoxy-6-phosphonato-D-gluconate(3-) ⇌ 6-phosphonatooxy-D-gluconate  (intracellular)

5. 6-phospho-D-gluconate:NADP+ 2-oxidoreductase (decarboxylating) (MNXR2793_i), EC 1.1.1.-, 1.1.1.44
   CO(2) + D-ribulose 5-phosphate(2-) + NADPH ⇌ 6-phosphonatooxy-D-gluconate + NADP(+)  (intracellular)
   Genes: LGG_00274 or LGG_01727 or MetaCyc_GCGS_270_MONOMER or MetaCyc_GCGS_1708_MONOMER

6. 6-Phospho-D-glucono-1,5-lactone lactonohydrolase (MNXR4190_i), EC 3.1.1.31
   H2O + 6-O-phosphono-D-glucono-1,5-lactone ⇌ H(+) + 6-phosphonatooxy-D-gluconate  (intracellular)
   Genes: LGG_00871

7. ATP:D-Gluconate 6-phosphotransferase (MNXR2794_i), EC 2.7.1.12
   H(+) + 6-phosphonatooxy-D-gluconate + ADP ⇌ ATP + D-gluconate  (intracellular)
   Genes: LGG_00275 or MetaCyc_GCGS_271_MONOMER

8. D-Glucono-1,5-lactone lactonohydrolase (MNXR5689_i), EC 3.1.1.17
   H2O + D-glucono-1,5-lactone ⇌ H(+) + D-gluconate  (intracellular)

9. D-glucose-6-phosphate:NADP+ 1-oxidoreductase (MNXR2456_i), EC 1.1.1.49
   H(+) + 6-O-phosphono-D-glucono-1,5-lactone + NADPH ⇌ NADP(+) + beta-D-glucose 6-phosphate(2-)  (intracellular)
   Genes: LGG_00760 or MetaCyc_GCGS_743_MONOMER

10. alpha-D-Glucose 6-phosphate ketol-isomerase (MNXR6501_i), EC 5.1.3.15, 5.3.1.9
   alpha-D-glucose 6-phosphate(2-) ⇌ beta-D-glucose 6-phosphate(2-)  (intracellular)
   Genes: LGG_01085

11. beta-D-Glucose:NADP+ 1-oxoreductase (MNXR6068_i), EC 1.1.1.119, 1.1.1.47
   H(+) + D-glucono-1,5-lactone + NADPH ⇌ beta-D-glucose + NADP(+)  (intracellular)
   Genes: LGG_02189 or MetaCyc_GCGS_2161_MONOMER

12. beta-D-Glucose:NAD+ 1-oxoreductase (MNXR14840_i), EC 1.1.1.118, 1.1.1.47
   H(+) + NADH(2-) + D-glucono-1,5-lactone ⇌ beta-D-glucose + NAD(+)  (intracellular)
   Genes: LGG_02189

13. beta-D-Glucose:oxygen 1-oxidoreductase (MNXR6933_i), EC 1.1.3.4, 1.1.3.5
   beta-D-glucose + dioxygen ⇌ hydrogen peroxide + D-glucono-1,5-lactone  (intracellular)
   Genes: LGG_02189

14. D-glyceraldehyde 3-phosphate:NADP+ oxidoreductase (MNXR6972_i), EC 1.2.1.9
   H2O + NADP(+) + D-glyceraldehyde 3-phosphate ⇌ 2 H(+) + 3-phospho-D-glycerate + NADPH  (intracellular)
   Genes: MetaCyc_GCGS_930_MONOMER

15. 2-deoxy-D-ribose-5-phosphate acetaldehyde-lyase (D-glyceraldehyde-3-phosphate-forming) (MNXR1794_i), EC 4.1.2.4
   D-glyceraldehyde 3-phosphate + acetaldehyde ⇌ 2-deoxy-D-ribofuranose 5-phosphate(2-)  (intracellular)
   Genes: LGG_00321 or MetaCyc_GCGS_311_MONOMER

16. R02750 (MNXR34453_i), EC 2.7.1.15
   H(+) + 2-deoxy-D-ribofuranose 5-phosphate(2-) + ADP ⇌ ATP + Deoxyribose  (intracellular)
   Genes: LGG_00373

17. 2-deoxy-D-ribose 1-phosphate 1,5-phosphomutase (MNXR4396_i), EC 5.4.2.7
   2-deoxy-alpha-D-ribose 1-phosphate(2-) ⇌ 2-deoxy-D-ribofuranose 5-phosphate(2-)  (intracellular)
   Genes: LGG_00322 or MetaCyc_GCGS_312_MONOMER or MetaCyc_GCGS_416_MONOMER

18. Sedoheptulose-7-phosphate:D-glyceraldehyde-3-phosphate glycolaldehyde transferase (MNXR56324_i), EC 2.2.1.1
   sedoheptulose 7-phosphate(2-) + D-glyceraldehyde 3-phosphate ⇌ D-xylulose 5-phosphate(2-) + D-ribose 5-phosphate  (intracellular)
   Genes: LGG_00405 or LGG_00406 or MetaCyc_GCGS_394_MONOMER or MetaCyc_GCGS_395_MONOMER

19. ATP:D-ribose-5-phosphate diphosphotransferase (MNXR55861_i), EC 2.7.6.1
   H(+) + AMP + 5-phosphoribosyl diphosphate ⇌ ATP + D-ribose 5-phosphate  (intracellular)
   Genes: LGG_02561 or LGG_02906 or MetaCyc_GCGS_2527_MONOMER or MetaCyc_GCGS_2869_MONOMER

20. D-Ribose 1,5-phosphomutase (MNXR55844_i), EC 5.4.2.2, 5.4.2.7
   alpha-D-ribose 1-phosphate(2-) ⇌ D-ribose 5-phosphate  (intracellular)
   Genes: LGG_00322 or LGG_00921 or MetaCyc_GCGS_312_MONOMER or MetaCyc_GCGS_416_MONOMER

21. ATP:D-ribose 5-phosphotransferase (MNXR57089_i), EC 2.7.1.15
   H(+) + ADP + D-ribose 5-phosphate ⇌ ATP + beta-D-ribose  (intracellular)
   Genes: LGG_00373

22. D-ribose-5-phosphate aldose-ketose-isomerase (MNXR55894_i), EC 5.3.1.20, 5.3.1.6
   D-ribulose 5-phosphate(2-) ⇌ D-ribose 5-phosphate  (intracellular)
   Genes: LGG_02699 or MetaCyc_GCGS_2662_MONOMER

23. D-Ribulose-5-phosphate 3-epimerase (MNXR4653_i), EC 5.1.3.1
   D-xylulose 5-phosphate(2-) ⇌ D-ribulose 5-phosphate(2-)  (intracellular)
   Genes: LGG_01665 or MetaCyc_GCGS_1645_MONOMER

24. D-Fructose 6-phosphate:D-glyceraldehyde-3-phosphate glycolaldehyde transferase (MNXR35646_i), EC 2.2.1.1
   D-xylulose 5-phosphate(2-) + D-erythrose 4-phosphate(2-) ⇌ D-glyceraldehyde 3-phosphate + beta-D-fructofuranose 6-phosphate(2-)  (intracellular)
   Genes: LGG_00405 or LGG_00406 or MetaCyc_GCGS_394_MONOMER or MetaCyc_GCGS_395_MONOMER

25. sedoheptulose-7-phosphate:D-glyceraldehyde-3-phosphate glyceronetransferase (MNXR35645_i), EC 2.2.1.2
   D-erythrose 4-phosphate(2-) + beta-D-fructofuranose 6-phosphate(2-) ⇌ sedoheptulose 7-phosphate(2-) + D-glyceraldehyde 3-phosphate  (intracellular)
   Genes: LGG_00398 or LGG_00418 or MetaCyc_GCGS_387_MONOMER or MetaCyc_GCGS_407_MONOMER or MetaCyc_GCGS_2679_MONOMER

26. D-Xylulose 5-phosphate D-glyceraldehyde-3-phosphate-lyase (adding phosphate; acetyl-phosphate-forming) (MNXR5894_i), EC 4.1.2.22, 4.1.2.9
   H2O + acetyl phosphate(2-) + D-glyceraldehyde 3-phosphate ⇌ D-xylulose 5-phosphate(2-) + phosphate  (intracellular)
   Genes: LGG_00200 or MetaCyc_GCGS_200_MONOMER

27. ATP:D-fructose-6-phosphate 1-phosphotransferase (MNXR39694_i), EC 2.7.1.11
   H(+) + D-fructofuranose 1,6-bisphosphate(4-) + ADP ⇌ ATP + beta-D-fructofuranose 6-phosphate(2-)  (intracellular)
   Genes: LGG_01374 or LGG_02032 or MetaCyc_GCGS_1361_MONOMER

28. D-Fructose-1,6-bisphosphate 1-phosphohydrolase (MNXR39683_i), EC 3.1.3.11
   H2O + D-fructofuranose 1,6-bisphosphate(4-) ⇌ beta-D-fructofuranose 6-phosphate(2-) + phosphate  (intracellular)
   Genes: LGG_02032 or LGG_01374 or MetaCyc_GCGS_1315_MONOMER or MetaCyc_GCGS_2008_MONOMER

29. alpha-D-Glucose 6-phosphate ketol-isomerase (MNXR35757_i), EC 5.3.1.9
   beta-D-fructofuranose 6-phosphate(2-) ⇌ alpha-D-glucose 6-phosphate(2-)  (intracellular)
   Genes: LGG_01085 or MetaCyc_GCGS_1078_MONOMER

30. ADP:D-fructose-6-phosphate 1-phosphotransferase (MNXR39702_i), EC 2.7.1.146
   H(+) + AMP + D-fructofuranose 1,6-bisphosphate(4-) ⇌ ADP + beta-D-fructofuranose 6-phosphate(2-)  (intracellular)
   Genes: LGG_01374 or LGG_02032

31. ATP:(R)-glycerate 2-phosphotransferase (MNXR2757_i), EC 2.7.1.165, 2.7.1.31
   H(+) + 2-phospho-D-glycerate + ADP ⇌ D-glycerate + ATP  (intracellular)

Genes: LGG_00193, LGG_00413, LGG_00414, LGG_00524, MetaCyc_GCGS_265_MONOMER, MetaCyc_GCGS_402_MONOMER, MetaCyc_GCGS_403_MONOMER, MetaCyc_GCGS_510_MONOMER, MetaCyc_GCGS_2645_MONOMER, MetaCyc_GCGS_2715_MONOMER, MetaCyc_GCGS_2720_MONOMER, LGG_01374, LGG_02032, MetaCyc_GCGS_1361_MONOMER, MetaCyc_GCGS_1315_MONOMER, MetaCyc_GCGS_2008_MONOMER, LGG_01085, MetaCyc_GCGS_1078_MONOMER, LGG_00052, LGG_02668, MetaCyc_GCGS_52_MONOMER, MetaCyc_GCGS_2632_MONOMER, LGG_00373, LGG_00322, MetaCyc_GCGS_312_MONOMER, MetaCyc_GCGS_416_MONOMER, LGG_00321, MetaCyc_GCGS_311_MONOMER, LGG_02561, LGG_02906, MetaCyc_GCGS_2527_MONOMER, MetaCyc_GCGS_2869_MONOMER, LGG_00921, LGG_00405, LGG_00406, MetaCyc_GCGS_394_MONOMER, MetaCyc_GCGS_395_MONOMER, LGG_02699, MetaCyc_GCGS_2662_MONOMER, LGG_01665, MetaCyc_GCGS_1645_MONOMER, LGG_00274, LGG_01727, MetaCyc_GCGS_270_MONOMER, MetaCyc_GCGS_1708_MONOMER, LGG_00871, LGG_00760, MetaCyc_GCGS_743_MONOMER, LGG_00053, LGG_00060, MetaCyc_GCGS_53_MONOMER, MetaCyc_GCGS_60_MONOMER, LGG_00275, MetaCyc_GCGS_271_MONOMER, LGG_02189, MetaCyc_GCGS_2161_MONOMER, LGG_00398, LGG_00418, MetaCyc_GCGS_387_MONOMER, MetaCyc_GCGS_407_MONOMER, MetaCyc_GCGS_2679_MONOMER, LGG_00200, MetaCyc_GCGS_200_MONOMER, MetaCyc_GCGS_930_MONOMER